One subsystem of EMBL GEMs Christensenella minuta DSM 22607, a genome-scale metabolic model of Christensenella minuta DSM 22607: 4 reactions.
The model file names no subsystems; reactions are grouped by the subsystem or pathway that their identifiers have in BiGG, VMH, KEGG or MetaCyc, so a group may be only a fragment of its pathway.

- Undecaprenyl phosphate + UDPgalactose -> UMP + Undecaprenyl-diphosphate-galactose in the cytosol. Galactosyltransferase LPS O antigen biosynthesis, no gene assigned.
- DTDP-L-rhamnose + Undecaprenyl-diphosphate-galactose -> DTDP + H+ + Undecaprenyl-diphosphate-galactose-rhamnose in the cytosol. Rhamnosyl transferase LPS O antigen biosynthesis, no gene assigned.
- GDP-D-mannose + Undecaprenyl-diphosphate-galactose-rhamnose -> GDP + H+ + Undecaprenyl-diphosphate-galactose-rhamnose-mannose in the cytosol. Mannosyl transferase LPS O antigen biosynthesis, no gene assigned.
- Undecaprenyl-diphosphate-galactose-rhamnose-mannose + CDP-abequose -> CDP + H+ + Undecaprenyl diphosphate galactose-rhamnose-mannose-abequose in the cytosol. Abequosyl transferase LPS O antigen biosynthesis, no gene assigned.

Subsystem: Lipopolysaccharide Biosynthesis / Recycling